EMBL GEMs Lactobacillus rogosae ATCC 27753: Membrane Lipid Metabolism
Organism: Lactobacillus rogosae ATCC 27753
29 reactions and 8 genes.
The model file names no subsystems; reactions are grouped by the subsystem or pathway that their identifiers have in BiGG, VMH, KEGG or MetaCyc, so a group may be only a fragment of its pathway.

reaction | equation | compartment | EC | gene rule | PMID
ACACT7r: Acetyl-CoA C-acyltransferase (tetradecanoyl-CoA) (r) | Acetyl-CoA + Tetradecanoyl-CoA (n-C14:0CoA) <=> 3-Oxohexadecanoyl-CoA + CoA | cytosol | 2.3.1.9 | - | -
ACCOAC: Acetyl-CoA carboxylase | Acetyl-CoA + ATP + Bicarbonate => ADP + H+ + Malonyl-CoA + Phosphate | cytosol | 6.4.1.2 | WP_022204251.1 and WP_022502246.1 and WP_055176063.1 | -
MCOATA: Malonyl-CoA-ACP transacylase | Acyl carrier protein + Malonyl-CoA <=> CoA + Malonyl-[acyl-carrier protein] | cytosol | 2.3.1.86 | WP_022204246.1 and WP_022204248.1 | -
KAS14: Beta-ketoacyl-ACP synthase | Acetyl-ACP + H+ + Malonyl-[acyl-carrier protein] => Acyl carrier protein + Acetoacetyl-ACP + CO2 | cytosol | 2.3.1.86 | WP_055176622.1 or WP_090140106.1 | -
ACOATA: Acetyl-CoA ACP transacylase | Acyl carrier protein + Acetyl-CoA <=> Acetyl-ACP + CoA | cytosol | 2.3.1.86 | WP_055176622.1 or (WP_022204246.1 and WP_055176622.1) | -
KAS15: Beta-ketoacyl-ACP synthase (2) | Acetyl-CoA + H+ + Malonyl-[acyl-carrier protein] => Acetoacetyl-ACP + CO2 + CoA | cytosol | 2.3.1.180 | WP_055176622.1 | -
MACPD: Malonyl-ACP decarboxylase | H+ + Malonyl-[acyl-carrier protein] => Acetyl-ACP + CO2 | cytosol | 4.1.1.87 | WP_055176622.1 | -
ACOAD6f: Acyl-CoA dehydrogenase (tetradecanoyl-CoA) | FAD + Tetradecanoyl-CoA (n-C14:0CoA) <=> FADH2 + Trans-Tetradec-2-enoyl-CoA | cytosol | 1.3.99.3 | - | -
CTECOAI6: 3-cis-2-trans-enoyl-CoA isomerase | Tetradecenoyl-CoA (n-C14:1CoA) <=> Trans-Tetradec-2-enoyl-CoA | cytosol | 5.3.3.8 | WP_022502883.1 | -
ACOAD7f: Acyl-CoA dehydrogenase (hexadecanoyl-CoA) | FAD + Palmitoyl-CoA (n-C16:0CoA) <=> FADH2 + Trans-Hexadec-2-enoyl-CoA | cytosol | 1.3.99.3 | - | -
CTECOAI7: 3-cis-2-trans-enoyl-CoA isomerase | Hexadecenoyl-CoA (n-C16:1CoA) <=> Trans-Hexadec-2-enoyl-CoA | cytosol | 5.3.3.8 | WP_022502883.1 | -
ECOAH7: 3-hydroxyacyl-CoA dehydratase (3-hydroxyhexadecanoyl-CoA) | (S)-3-Hydroxyhexadecanoyl-CoA <=> H2O + Trans-Hexadec-2-enoyl-CoA | cytosol | 4.2.1.74 | - | -
ACOAD8f: Acyl-CoA dehydrogenase (octadecanoyl-CoA) | FAD + Stearoyl-CoA (n-C18:0CoA) <=> FADH2 + Trans-Octadec-2-enoyl-CoA | cytosol | - | - | -
CTECOAI8: 3-cis-2-trans-enoyl-CoA isomerase | Octadecenoyl-CoA (n-C18:1CoA) <=> Trans-Octadec-2-enoyl-CoA | cytosol | 5.3.3.8 | WP_022502883.1 | -
HACD7i: 3-hydroxyacyl-CoA dehydrogenase (3-oxohexadecanoyl-CoA) | (S)-3-Hydroxyhexadecanoyl-CoA + NAD+ => 3-Oxohexadecanoyl-CoA + H+ + NADH | cytosol | 1.1.1.35 | WP_022502883.1 | -
HACD1: 3-hydroxyacyl-CoA dehydrogenase (acetoacetyl-CoA) | Acetoacetyl-CoA + H+ + NADH <=> (S)-3-Hydroxybutanoyl-CoA + NAD+ | cytosol | 1.1.1.35 | - | -
HACD1i: 3-hydroxyacyl-CoA dehydrogenase (acetoacetyl-CoA) | (S)-3-Hydroxybutanoyl-CoA + NAD+ => Acetoacetyl-CoA + H+ + NADH | cytosol | 1.1.1.35 | WP_022502883.1 | -
HACD2: 3-hydroxyacyl-CoA dehydrogenase (3-oxohexanoyl-CoA) | 3-Oxohexanoyl-CoA + H+ + NADH <=> (S)-3-Hydroxyhexanoyl-CoA + NAD+ | cytosol | 1.1.1.35 | - | -
HACD2i: 3-hydroxyacyl-CoA dehydrogenase (3-oxohexanoyl-CoA) | (S)-3-Hydroxyhexanoyl-CoA + NAD+ => 3-Oxohexanoyl-CoA + H+ + NADH | cytosol | 1.1.1.35 | WP_022502883.1 | -
HACD3: 3-hydroxyacyl-CoA dehydrogenase (3-oxooctanoyl-CoA) | 3-Oxooctanoyl-CoA + H+ + NADH <=> (S)-3-Hydroxyoctanoyl-CoA + NAD+ | cytosol | 1.1.1.35 | - | -
HACD3i: 3-hydroxyacyl-CoA dehydrogenase (3-oxooctanoyl-CoA) | (S)-3-Hydroxyoctanoyl-CoA + NAD+ => 3-Oxooctanoyl-CoA + H+ + NADH | cytosol | 1.1.1.35 | WP_022502883.1 | -
HACD4: 3-hydroxyacyl-CoA dehydrogenase (3-oxodecanoyl-CoA) | 3-Oxodecanoyl-CoA + H+ + NADH <=> (S)-3-Hydroxydecanoyl-CoA + NAD+ | cytosol | 1.1.1.35 | - | -
HACD4i: 3-hydroxyacyl-CoA dehydrogenase (3-oxodecanoyl-CoA) | (S)-3-Hydroxydecanoyl-CoA + NAD+ => 3-Oxodecanoyl-CoA + H+ + NADH | cytosol | 1.1.1.35 | WP_022502883.1 | -
HACD5: 3-hydroxyacyl-CoA dehydrogenase (3-oxododecanoyl-CoA) | 3-Oxododecanoyl-CoA + H+ + NADH <=> (S)-3-Hydroxydodecanoyl-CoA + NAD+ | cytosol | 1.1.1.35 | - | -
HACD5i: 3-hydroxyacyl-CoA dehydrogenase (3-oxododecanoyl-CoA) | (S)-3-Hydroxydodecanoyl-CoA + NAD+ => 3-Oxododecanoyl-CoA + H+ + NADH | cytosol | 1.1.1.35 | WP_022502883.1 | -
HACD6: 3-hydroxyacyl-CoA dehydrogenase (3-oxotetradecanoyl-CoA) | 3-Oxotetradecanoyl-CoA + H+ + NADH <=> (S)-3-Hydroxytetradecanoyl-CoA + NAD+ | cytosol | 1.1.1.35 | - | -
HACD6i: 3-hydroxyacyl-CoA dehydrogenase (3-oxotetradecanoyl-CoA) | (S)-3-Hydroxytetradecanoyl-CoA + NAD+ => 3-Oxotetradecanoyl-CoA + H+ + NADH | cytosol | 1.1.1.35 | WP_022502883.1 | -
HACD8: 3-hydroxyacyl-CoA dehydrogenase (3-oxooctadecanoyl-CoA), peroxisomal | 3-Oxooctadecanoyl-CoA + H+ + NADH <=> (S)-3-Hydroxyoctadecanoyl-CoA + NAD+ | cytosol | 1.1.1.35 | - | -
HACD8i: 3-hydroxyacyl-CoA dehydrogenase (3-oxooctadecanoyl-CoA) | (S)-3-Hydroxyoctadecanoyl-CoA + NAD+ => 3-Oxooctadecanoyl-CoA + H+ + NADH | cytosol | 1.1.1.35 | WP_022502883.1 | -

Genes: WP_022204251.1, WP_022502246.1, WP_055176063.1, WP_055176622.1, WP_022204246.1, WP_022502883.1, WP_090140106.1, WP_022204248.1